One subsystem of AGORA2 Escherichia coli PA9, a genome-scale metabolic model of Escherichia coli PA9, version 2.01: 18 reactions and 16 genes.

reaction | equation | compartment | EC | gene rule | PMID
L-aspartate oxidase | L-aspartate + H2O + O2 -> Hydrogen peroxide + Ammonium + Oxaloacetate | cytosol | 1.4.3.16 | ECPA9_RS08790 | -
L-aspartate oxidase | L-aspartate + Fumarate -> H+ + Iminoaspartate + Succinate | cytosol | 1.4.3.16 | - | -
quinolinate synthase | Dihydroxyacetone phosphate + Iminoaspartate -> 2 H2O + phosphate + quinolinate(2-) | cytosol | 4.1.99.- | 1005493.3.926.peg | -
Nicotinate-Nucleotide Diphosphorylase (Carboxylating) | 2 H+ + 5-Phospho-alpha-D-ribose 1-diphosphate + quinolinate(2-) -> CO2 + Nicotinate D-ribonucleotide + Diphosphate | cytosol | 2.4.2.19 | 1005493.3.241.peg | -
Nicotinate-Nucleotide Adenylyltransferase | ATP + H+ + Nicotinate D-ribonucleotide -> Deamino-NAD+ + Diphosphate | cytosol | 2.7.7.1, 2.7.7.18 | 1005493.3.820.peg | -
NAD synthase (nh3) | ATP + Deamino-NAD+ + Ammonium -> AMP + H+ + NAD+ + Diphosphate | cytosol | 6.3.1.5, 6.3.5.1 | 1005493.3.2373.peg | -
Nicotinate-nucleotide dimethylbenzimidazole phosphoribosyltransferase | 5,6-Dimethylbenzimidazole + Nicotinate D-ribonucleotide -> N1-(5-Phospho-alpha-D-ribosyl)-5,6-dimethylbenzimidazole + H+ + Nicotinate | cytosol | 2.4.2.21 | ECPA9_RS12240 | -
NAPRTase | H+ + Nicotinate + 5-Phospho-alpha-D-ribose 1-diphosphate -> Nicotinate D-ribonucleotide + Diphosphate | cytosol | 2.4.2.11 | ECPA9_RS19665 | -
Nicotinate D-Ribonucleotide Phosphohydrolase | H2O + Nicotinate D-ribonucleotide -> Nicotinate D-ribonucleoside + phosphate | cytosol | 3.1.3.-, 3.1.3.5 | ECPA9_RS21970 | -
nucleotide phosphatase | H+ + Nicotinate + alpha-D-Ribose 1-phosphate <-> Nicotinate D-ribonucleoside + phosphate | cytosol | 2.4.2.1 | ECPA9_RS24540 | -
L-aspartate oxidase | L-aspartate + O2 -> Hydrogen peroxide + H+ + Iminoaspartate | cytosol | 1.4.3.16 | 1005493.3.3465.peg | -
NAD Kinase | ATP + NAD+ -> ADP + H+ + NADP+ | cytosol | 2.7.1.23 | ECPA9_RS08625 | -
NAD kinase (dTTP) | dTTP + NAD+ -> dTDP + H+ + NADP+ | cytosol | 2.7.1.23 | ECPA9_RS08625 | -
nicotinamide-nucleotide adenylyltransferase | ATP + H+ + NMN -> NAD+ + Diphosphate | cytosol | 2.7.7.1, 2.7.7.18 | ECPA9_RS24515 | -
NMN phosphatase | ADP + H+ + NMN -> ATP + N-Ribosylnicotinamide | cytosol | 3.1.3.2 | ECPA9_RS24515 | -
Purine-Nucleoside Phosphorylase | phosphate + N-Ribosylnicotinamide <-> H+ + Nicotinamide + alpha-D-Ribose 1-phosphate | cytosol | 2.4.2.-, 2.4.2.1 | ECPA9_RS24540 | -
nicotinamidase | H2O + Nicotinamide -> Nicotinate + Ammonium | cytosol | 3.5.1.19 | ECPA9_RS13760 | -
NAD(P) transhydrogenase (B-specific) | NAD+ + NADPH <-> NADH + NADP+ | cytosol | 1.6.1.1 | ECPA9_RS01880 or ECPA9_RS14630 or ECPA9_RS14635 | -

Genes: ECPA9_RS08790, 1005493.3.3465.peg, ECPA9_RS08625, 1005493.3.2373.peg, ECPA9_RS19665, ECPA9_RS24515, ECPA9_RS13760, 1005493.3.820.peg, ECPA9_RS12240, 1005493.3.241.peg, ECPA9_RS24540, ECPA9_RS21970, 1005493.3.926.peg, ECPA9_RS01880, ECPA9_RS14630, ECPA9_RS14635

Subsystem: NAD metabolism